Pathway: Biosynthesis of cofactors - Paenarthrobacter sp. NyZ202
KEGG pathway pany01240
Organism: Paenarthrobacter sp. NyZ202 (Prokaryotes > Bacteria > Actinomycetota > Paenarthrobacter)
Projected from a reference pathway through KEGG orthologs, so not all of it need apply to this organism.
Only part of this genome's gene assignments is listed here.
Class: Pathway map

## Lipoic acid biosynthesis, plants and bacteria, octanoyl-ACP => dihydrolipoyl-E2/H (module M00881, complete in this genome)
1) Octanoyl-[acp] => [Lipoyl-carrier protein E2]-N6-octanoyl-L-lysine. Octanoyl-[acp] + Lipoyl-carrier protein E2 <=> [Lipoyl-carrier protein E2]-N6-octanoyl-L-lysine + Acyl-carrier protein (R12427, EC 2.3.1.181). Catalysed by lipoyl(octanoyl) transferase: lipB (ACPFL9_08600).
2) [Lipoyl-carrier protein E2]-N6-octanoyl-L-lysine => Enzyme N6-(dihydrolipoyl)lysine. [Lipoyl-carrier protein E2]-N6-octanoyl-L-lysine + [Fe-S] cluster scaffold protein carrying a [4Fe-4S]2+ cluster + 2 S-Adenosyl-L-methionine + 2 Reduced [2Fe-2S] ferredoxin + 8 H+ <=> Enzyme N6-(dihydrolipoyl)lysine + [Fe-S] cluster scaffold protein + 2 Hydrogen sulfide + 4 Fe2+ + 2 L-Methionine + 2 5'-Deoxyadenosine + 2 Oxidized [2Fe-2S] ferredoxin (R12423, EC 2.8.1.8). Catalysed by lipoyl synthase: lipA (ACPFL9_08595), lipA (ACPFL9_20040).
3) From the substrate of step 1: Octanoyl-[acp] => [Glycine cleavage system H]-N6-octanoyl-L-lysine. Octanoyl-[acp] + Glycine cleavage system H <=> [Glycine cleavage system H]-N6-octanoyl-L-lysine + Acyl-carrier protein (R12428, EC 2.3.1.181). Catalysed by lipoyl(octanoyl) transferase: lipB.
4) [Glycine cleavage system H]-N6-octanoyl-L-lysine => Dihydrolipoylprotein. [Glycine cleavage system H]-N6-octanoyl-L-lysine + [Fe-S] cluster scaffold protein carrying a [4Fe-4S]2+ cluster + 2 S-Adenosyl-L-methionine + 2 Reduced [2Fe-2S] ferredoxin + 8 H+ <=> Dihydrolipoylprotein + [Fe-S] cluster scaffold protein + 2 Hydrogen sulfide + 4 Fe2+ + 2 L-Methionine + 2 5'-Deoxyadenosine + 2 Oxidized [2Fe-2S] ferredoxin (R12424, EC 2.8.1.8). Catalysed by lipoyl synthase: lipA.

## Adenine ribonucleotide biosynthesis, IMP => ADP,ATP (module M00049, complete in this genome)
1) IMP => N6-(1,2-Dicarboxyethyl)-AMP. Reaction R01135.
2) N6-(1,2-Dicarboxyethyl)-AMP => AMP. N6-(1,2-Dicarboxyethyl)-AMP <=> Fumarate + AMP (R01083, EC 4.3.2.2). Catalysed by adenylosuccinate lyase: purB (ACPFL9_19665).
3) AMP => ADP. ATP + AMP <=> 2 ADP (R00127, EC 2.7.4.3). Catalysed by adenylate kinase: ACPFL9_17030.
4) ADP => ATP. ATP + NDP <=> ADP + Nucleoside triphosphate (R00331, EC 2.7.4.6). Catalysed by nucleoside-diphosphate kinase: ndk (ACPFL9_12165).

## Coenzyme A biosynthesis, pantothenate => CoA (module M00120, complete in this genome)
1) Pantothenate => D-4'-Phosphopantothenate. ATP + Pantothenate <=> ADP + D-4'-Phosphopantothenate (R03018, EC 2.7.1.33). Catalysed by type I pantothenate kinase: coaA (ACPFL9_14780).
2) D-4'-Phosphopantothenate => (R)-4'-Phosphopantothenoyl-L-cysteine. Reaction R04230 or R04231.
3) (R)-4'-Phosphopantothenoyl-L-cysteine => Pantetheine 4'-phosphate. Reaction R03269.
4) Pantetheine 4'-phosphate => Dephospho-CoA. ATP + Pantetheine 4'-phosphate <=> Diphosphate + Dephospho-CoA (R03035, EC 2.7.7.3). Catalysed by pantetheine-phosphate adenylyltransferase: coaD (ACPFL9_12660).
5) Dephospho-CoA => CoA. ATP + Dephospho-CoA <=> ADP + CoA (R00130, EC 2.7.1.24). Catalysed by dephospho-CoA kinase: coaE (ACPFL9_10720).

## Heme biosynthesis, plants and bacteria, glutamate => heme (module M00121, partly present)
1) L-Glutamate => L-Glutamyl-tRNA(Glu). tRNA(Glu) + L-Glutamate + ATP <=> L-Glutamyl-tRNA(Glu) + Diphosphate + AMP (R05578, EC 6.1.1.17). Catalysed by glutamyl-tRNA synthetase: gltX (ACPFL9_12765), gluQRS (ACPFL9_19145).
2) L-Glutamyl-tRNA(Glu) => (S)-4-Amino-5-oxopentanoate. Reaction R04109.
3) (S)-4-Amino-5-oxopentanoate => 5-Aminolevulinate. Reaction R02272.
4) 5-Aminolevulinate => Porphobilinogen. 2 5-Aminolevulinate <=> Porphobilinogen + 2 H2O (R00036, EC 4.2.1.24). Catalysed by porphobilinogen synthase: hemB (ACPFL9_14035).
5) Porphobilinogen => Hydroxymethylbilane. 4 Porphobilinogen + H2O <=> Hydroxymethylbilane + 4 Ammonia (R00084, EC 2.5.1.61). Catalysed by hydroxymethylbilane synthase: hemC (ACPFL9_14045).
6) Hydroxymethylbilane => Uroporphyrinogen III. Reaction R03165.
7) Uroporphyrinogen III => Coproporphyrinogen III. Uroporphyrinogen III <=> Coproporphyrinogen III + 4 CO2 (R03197, EC 4.1.1.37). Catalysed by uroporphyrinogen decarboxylase: hemE (ACPFL9_14065).
8) Coproporphyrinogen III => Protoporphyrinogen IX. Reaction R03220 or R06895.
9) Protoporphyrinogen IX => Protoporphyrin. Protoporphyrinogen IX + 3 Oxygen <=> Protoporphyrin + 3 Hydrogen peroxide (R03222, EC 1.3.3.4). Catalysed by protoporphyrinogen/coproporphyrinogen III oxidase: hemG (ACPFL9_14060).
10) Protoporphyrin => Heme. Reaction R00310.

## Siroheme biosynthesis, glutamyl-tRNA => siroheme (module M00846, partly present)
1) L-Glutamyl-tRNA(Glu) => (S)-4-Amino-5-oxopentanoate. Reaction R04109.
2) (S)-4-Amino-5-oxopentanoate => 5-Aminolevulinate. Reaction R02272.
3) 5-Aminolevulinate => Porphobilinogen. Reaction R00036 (hemB), as in step 4 of module M00121.
4) Porphobilinogen => Hydroxymethylbilane. Reaction R00084 (hemC), as in step 5 of module M00121.
5) Hydroxymethylbilane => Uroporphyrinogen III. Reaction R03165.
6) Uroporphyrinogen III => Precorrin 2. 2 S-Adenosyl-L-methionine + Uroporphyrinogen III <=> 2 S-Adenosyl-L-homocysteine + Precorrin 2 (R03194, EC 2.1.1.107). Catalysed by uroporphyrin-III C-methyltransferase / precorrin-2 dehydrogenase / sirohydrochlorin ferrochelatase: cobA (ACPFL9_15665); uroporphyrin-III C-methyltransferase: cobA (ACPFL9_06920).
7) Precorrin 2 => Sirohydrochlorin. Precorrin 2 + NAD+ <=> Sirohydrochlorin + NADH + H+ (R03947, EC 1.3.1.76). Catalysed by uroporphyrin-III C-methyltransferase / precorrin-2 dehydrogenase / sirohydrochlorin ferrochelatase: cobA.
8) Sirohydrochlorin => Siroheme. Siroheme + 2 H+ <=> Fe2+ + Sirohydrochlorin (R02864, EC 4.99.1.4). Catalysed by uroporphyrin-III C-methyltransferase / precorrin-2 dehydrogenase / sirohydrochlorin ferrochelatase: cobA.

## NAD biosynthesis, aspartate => quinolinate => NAD (module M00115, partly present)
1) L-Aspartate => Iminoaspartate. Reaction R00481 or R07410 or R07407.
2) Iminoaspartate => Quinolinate. Quinolinate + 2 H2O + Orthophosphate <=> Iminoaspartate + Glycerone phosphate (R04292, EC 2.5.1.72). Catalysed by quinolinate synthase: nadA (ACPFL9_12955).
3) Quinolinate => Nicotinate D-ribonucleotide. Nicotinate D-ribonucleotide + Diphosphate + CO2 <=> Quinolinate + 5-Phospho-alpha-D-ribose 1-diphosphate (R03348, EC 2.4.2.19). Catalysed by nicotinate-nucleotide pyrophosphorylase (carboxylating): nadC (ACPFL9_12945).
4) Nicotinate D-ribonucleotide => Deamino-NAD+. ATP + Nicotinate D-ribonucleotide <=> Diphosphate + Deamino-NAD+ (R03005, EC 2.7.7.18). Catalysed by nicotinate-nucleotide adenylyltransferase: nadD (ACPFL9_12115).
5) Deamino-NAD+ => NAD+. ATP + Deamino-NAD+ + Ammonia <=> AMP + Diphosphate + NAD+ (R00189, EC 6.3.1.5). Catalysed by NAD+ synthase: nadE (ACPFL9_02645).

## Pantothenate biosynthesis, valine/L-aspartate => pantothenate (module M00119, partly present)
1) L-Valine <=> 3-Methyl-2-oxobutanoic acid. L-Valine + 2-Oxoglutarate <=> 3-Methyl-2-oxobutanoic acid + L-Glutamate (R01214, EC 2.6.1.42). Catalysed by branched-chain amino acid aminotransferase: ACPFL9_12780.
2) 3-Methyl-2-oxobutanoic acid => 2-Dehydropantoate. 5,10-Methylenetetrahydrofolate + 3-Methyl-2-oxobutanoic acid + H2O <=> Tetrahydrofolate + 2-Dehydropantoate (R01226, EC 2.1.2.11). Catalysed by 3-methyl-2-oxobutanoate hydroxymethyltransferase: panB (ACPFL9_08545).
3) 2-Dehydropantoate => (R)-Pantoate. Reaction R02472.
4) New starting compound: L-Aspartate => beta-Alanine. L-Aspartate <=> beta-Alanine + CO2 (R00489, EC 4.1.1.11). Catalysed by aspartate 1-decarboxylase: panD (ACPFL9_18695).
5) (R)-Pantoate + beta-Alanine => Pantothenate. ATP + (R)-Pantoate + beta-Alanine <=> AMP + Diphosphate + Pantothenate (R02473, EC 6.3.2.1). Catalysed by pantoate--beta-alanine ligase: panC (ACPFL9_00720).

## Thiamine biosynthesis, archaea, AIR (+ NAD+) => TMP/TPP (module M00896, partly present)
1) Glycine + NAD+ => ADP-5-ethyl-4-methylthiazole-2-carboxylate. Reaction R12026.
2) ADP-5-ethyl-4-methylthiazole-2-carboxylate => 2-(2-Carboxy-4-methylthiazol-5-yl)ethyl phosphate. Reaction R10711.
3) New starting compound: Aminoimidazole ribotide => 4-Amino-2-methyl-5-(phosphooxymethyl)pyrimidine. Aminoimidazole ribotide + S-Adenosyl-L-methionine <=> 4-Amino-2-methyl-5-(phosphooxymethyl)pyrimidine + 5'-Deoxyadenosine + L-Methionine + Formate + CO (R03472, EC 4.1.99.17). Catalysed by phosphomethylpyrimidine synthase: thiC (ACPFL9_12575).
4) 4-Amino-2-methyl-5-(phosphooxymethyl)pyrimidine => 4-Amino-5-hydroxymethyl-2-methylpyrimidine diphosphate. ATP + 4-Amino-2-methyl-5-(phosphooxymethyl)pyrimidine <=> ADP + 4-Amino-5-hydroxymethyl-2-methylpyrimidine diphosphate (R04509, EC 2.7.4.7). Catalysed by hydroxymethylpyrimidine kinase / phosphomethylpyrimidine kinase / thiamine-phosphate diphosphorylase: thiD (ACPFL9_12150).
5) 4-Amino-5-hydroxymethyl-2-methylpyrimidine diphosphate + 2-(2-Carboxy-4-methylthiazol-5-yl)ethyl phosphate => Thiamin monophosphate. 4-Amino-5-hydroxymethyl-2-methylpyrimidine diphosphate + 2-(2-Carboxy-4-methylthiazol-5-yl)ethyl phosphate <=> Thiamin monophosphate + Diphosphate + CO2 (R10712, EC 2.5.1.3). Catalysed by thiamine-phosphate pyrophosphorylase: thiE (ACPFL9_14110); hydroxymethylpyrimidine kinase / phosphomethylpyrimidine kinase / thiamine-phosphate diphosphorylase: thiD.
6) Thiamin monophosphate => Thiamin diphosphate. ATP + Thiamin monophosphate <=> ADP + Thiamin diphosphate (R00617, EC 2.7.4.16). Catalysed by thiamine-monophosphate kinase: thiL (ACPFL9_12690).

## Pyrimidine ribonucleotide biosynthesis, UMP => UDP/UTP,CDP/CTP (module M00052, partly present)
1) UMP <=> UDP. ATP + UMP <=> ADP + UDP (R00158, EC 2.7.4.22). Catalysed by uridylate kinase: pyrH (ACPFL9_07430).
2) UDP <=> UTP. ATP + UDP <=> ADP + UTP (R00156, EC 2.7.4.6). Catalysed by nucleoside-diphosphate kinase: ndk.
3) UTP => CTP. Reaction R00571 or R00573.
4) CTP <=> CDP. ATP + CDP <=> ADP + CTP (R00570, EC 2.7.4.6). Catalysed by nucleoside-diphosphate kinase: ndk.

## Further reactions
* Chorismate <=> Isochorismate (R01717, EC 5.4.4.2). Catalysed by menaquinone-specific isochorismate synthase: ACPFL9_15760.
* Isochorismate => 2-Succinyl-5-enolpyruvyl-6-hydroxy-3-cyclohexene-1-carboxylate. Isochorismate + 2-Oxoglutarate <=> 2-Succinyl-5-enolpyruvyl-6-hydroxy-3-cyclohexene-1-carboxylate + CO2 (R08165, EC 2.2.1.9). Catalysed by 2-succinyl-5-enolpyruvyl-6-hydroxy-3-cyclohexene-1-carboxylate synthase: menD (ACPFL9_15780).
* 2-Succinylbenzoyl-CoA => 1,4-Dihydroxy-2-naphthoyl-CoA. 2-Succinylbenzoyl-CoA <=> 1,4-Dihydroxy-2-naphthoyl-CoA + H2O (R07263, EC 4.1.3.36). Catalysed by naphthoate synthase: ACPFL9_16260.
* Malonyl-[acp] methyl ester => 3-Ketoglutaryl-[acp] methyl ester. Malonyl-[acp] methyl ester + Malonyl-[acyl-carrier protein] <=> 3-Ketoglutaryl-[acp] methyl ester + CO2 + Acyl-carrier protein (R10115, EC 2.3.1.179). Catalysed by 3-oxoacyl-[acyl-carrier-protein] synthase II: ACPFL9_12485.
* Glutaryl-[acp] methyl ester => 3-Ketopimeloyl-[acp] methyl ester. Glutaryl-[acp] methyl ester + Malonyl-[acyl-carrier protein] <=> 3-Ketopimeloyl-[acp] methyl ester + CO2 + Acyl-carrier protein (R10119, EC 2.3.1.179). Catalysed by 3-oxoacyl-[acyl-carrier-protein] synthase II: ACPFL9_12485.
* GTP => 2,5-Diamino-6-(5-phospho-D-ribosylamino)pyrimidin-4(3H)-one. GTP + 4 H2O <=> Formate + 2,5-Diamino-6-(5-phospho-D-ribosylamino)pyrimidin-4(3H)-one + 2 Orthophosphate (R00425, EC 3.5.4.25). Catalysed by GTP cyclohydrolase II: ribA (ACPFL9_09010); 3,4-dihydroxy 2-butanone 4-phosphate synthase / GTP cyclohydrolase II: ribB (ACPFL9_09005).
* 2,5-Diamino-6-(5-phospho-D-ribosylamino)pyrimidin-4(3H)-one => 5-Amino-6-(5'-phosphoribosylamino)uracil. 2,5-Diamino-6-(5-phospho-D-ribosylamino)pyrimidin-4(3H)-one + H2O <=> 5-Amino-6-(5'-phosphoribosylamino)uracil + Ammonia (R03459, EC 3.5.4.26). Catalysed by diaminohydroxyphosphoribosylaminopyrimidine deaminase / 5-amino-6-(5-phosphoribosylamino)uracil reductase: ribD (ACPFL9_08995).
* 5-Amino-6-(5'-phosphoribosylamino)uracil => 5-Amino-6-(5'-phospho-D-ribitylamino)uracil. 5-Amino-6-(5'-phospho-D-ribitylamino)uracil + NADP+ <=> 5-Amino-6-(5'-phosphoribosylamino)uracil + NADPH + H+ (R03458, EC 1.1.1.193). Catalysed by diaminohydroxyphosphoribosylaminopyrimidine deaminase / 5-amino-6-(5-phosphoribosylamino)uracil reductase: ribD.
* D-Ribulose 5-phosphate => L-3,4-Dihydroxybutan-2-one 4-phosphate. D-Ribulose 5-phosphate <=> L-3,4-Dihydroxybutan-2-one 4-phosphate + Formate (R07281, EC 4.1.99.12). Catalysed by 3,4-dihydroxy 2-butanone 4-phosphate synthase / GTP cyclohydrolase II: ribB.
* 5-Amino-6-(1-D-ribitylamino)uracil + L-3,4-Dihydroxybutan-2-one 4-phosphate => 6,7-Dimethyl-8-(D-ribityl)lumazine. 5-Amino-6-(1-D-ribitylamino)uracil + L-3,4-Dihydroxybutan-2-one 4-phosphate <=> 6,7-Dimethyl-8-(D-ribityl)lumazine + 2 H2O + Orthophosphate (R04457, EC 2.5.1.78). Catalysed by 6,7-dimethyl-8-ribityllumazine synthase: ribH (ACPFL9_09015).
* Coproporphyrinogen III => Coproporphyrin III. Coproporphyrinogen III + 3 Oxygen <=> Coproporphyrin III + 3 Hydrogen peroxide (R04178, EC 1.3.3.15). Catalysed by protoporphyrinogen/coproporphyrinogen III oxidase: hemG.
* L-Tryptophan => L-Formylkynurenine. L-Tryptophan + Oxygen <=> L-Formylkynurenine (R00678, EC 1.13.11.11). Catalysed by tryptophan 2,3-dioxygenase: kynA (ACPFL9_10660).
* Glycine => Iminoglycine. Glycine + Oxygen <=> Iminoglycine + Hydrogen peroxide (R07463, EC 1.4.3.19). Catalysed by glycine oxidase: thiO (ACPFL9_14105).
* 7,8-Dihydroneopterin => 6-(Hydroxymethyl)-7,8-dihydropterin. 7,8-Dihydroneopterin <=> Glycolaldehyde + 6-(Hydroxymethyl)-7,8-dihydropterin (R03504, EC 4.1.2.25). Catalysed by 7,8-dihydroneopterin aldolase/epimerase/oxygenase: folB (ACPFL9_00690).
* 6-(Hydroxymethyl)-7,8-dihydropterin => Dihydropteroate. 6-(Hydroxymethyl)-7,8-dihydropterin + 4-Aminobenzoate <=> Dihydropteroate + H2O (R03066, EC 2.5.1.15). Catalysed by dihydropteroate synthase: folP (ACPFL9_00685).
* 6-Hydroxymethyl-7,8-dihydropterin diphosphate => Dihydropteroate. 6-Hydroxymethyl-7,8-dihydropterin diphosphate + 4-Aminobenzoate <=> Diphosphate + Dihydropteroate (R03067, EC 2.5.1.15). Catalysed by dihydropteroate synthase: folP.
* D-Glucose 1-phosphate => UDP-glucose. UTP + D-Glucose 1-phosphate <=> Diphosphate + UDP-glucose (R00289, EC 2.7.7.9). Catalysed by UTP--glucose-1-phosphate uridylyltransferase: galU (ACPFL9_14560).
* 2-Oxo-3-hydroxy-4-phosphobutanoate <=> O-Phospho-4-hydroxy-L-threonine. O-Phospho-4-hydroxy-L-threonine + 2-Oxoglutarate <=> 2-Oxo-3-hydroxy-4-phosphobutanoate + L-Glutamate (R05085, EC 2.6.1.52). Catalysed by phosphoserine aminotransferase: serC (ACPFL9_05020).
* L-Glutamine => Carbamoyl phosphate. 2 ATP + L-Glutamine + HCO3- + H2O <=> 2 ADP + Orthophosphate + L-Glutamate + Carbamoyl phosphate (R00575, EC 6.3.5.5). Catalysed by carbamoyl-phosphate synthase large subunit: carB (ACPFL9_11695); carbamoyl-phosphate synthase small subunit: carA (ACPFL9_11700).
* Orotate + 5-Phospho-alpha-D-ribose 1-diphosphate => Orotidine 5'-phosphate. Orotidine 5'-phosphate + Diphosphate <=> Orotate + 5-Phospho-alpha-D-ribose 1-diphosphate (R01870, EC 2.4.2.10). Catalysed by orotate phosphoribosyltransferase: pyrE (ACPFL9_02710).
* Orotidine 5'-phosphate => UMP. Orotidine 5'-phosphate <=> UMP + CO2 (R00965, EC 4.1.1.23). Catalysed by orotidine-5'-phosphate decarboxylase: pyrF (ACPFL9_11690).
* Dethiobiotin => Biotin. Dethiobiotin + Sulfur donor + 2 S-Adenosyl-L-methionine + 2 e- + 2 H+ <=> Biotin + 2 L-Methionine + 2 5'-Deoxyadenosine (R01078, EC 2.8.1.6). Catalysed by biotin synthase: bioB (ACPFL9_05475).
* GTP => (8S)-3',8-Cyclo-7,8-dihydroguanosine 5'-triphosphate. GTP + S-Adenosyl-L-methionine + Reduced acceptor <=> (8S)-3',8-Cyclo-7,8-dihydroguanosine 5'-triphosphate + 5'-Deoxyadenosine + L-Methionine + Acceptor (R09394, EC 4.1.99.22). Catalysed by GTP 3',8-cyclase: moaA (ACPFL9_07765).
* (8S)-3',8-Cyclo-7,8-dihydroguanosine 5'-triphosphate => Precursor Z. (8S)-3',8-Cyclo-7,8-dihydroguanosine 5'-triphosphate + H2O <=> Precursor Z + Diphosphate (R11372, EC 4.6.1.17). Catalysed by cyclic pyranopterin monophosphate synthase: moaC (ACPFL9_07790).
* Tetrahydrofolate => 5,10-Methylenetetrahydrofolate. 5,10-Methylenetetrahydrofolate + Glycine + H2O <=> Tetrahydrofolate + L-Serine (R00945, EC 2.1.2.1). Catalysed by glycine hydroxymethyltransferase: glyA (ACPFL9_06170), glyA (ACPFL9_19200), glyA (ACPFL9_20050).
* D-Ribose 5-phosphate + D-Glyceraldehyde 3-phosphate + L-Glutamine => Pyridoxal phosphate. D-Ribose 5-phosphate + D-Glyceraldehyde 3-phosphate + L-Glutamine <=> Pyridoxal phosphate + L-Glutamate + 3 H2O + Orthophosphate (R10089, EC 4.3.3.6). Catalysed by pyridoxal 5'-phosphate synthase pdxS subunit: pdxS (ACPFL9_02475), pdxS (ACPFL9_11895); pyridoxal 5'-phosphate synthase pdxT subunit: pdxT (ACPFL9_11875).
* 7,8-Dihydroneopterin 3'-triphosphate => 7,8-Dihydroneopterin. 7,8-Dihydroneopterin 3'-triphosphate + 3 H2O <=> 7,8-Dihydroneopterin + 3 Orthophosphate (R04620, EC 3.1.3.1). Catalysed by alkaline phosphatase D: ACPFL9_18090.
* GTP => 7,8-Dihydroneopterin 3'-triphosphate. GTP + H2O <=> 7,8-Dihydroneopterin 3'-triphosphate + Formate (R00424, EC 3.5.4.16). Catalysed by GTP cyclohydrolase IA: folE (ACPFL9_00680).
* 4-Methyl-5-(2-phosphooxyethyl)thiazole + 4-Amino-5-hydroxymethyl-2-methylpyrimidine diphosphate => Thiamin monophosphate. 4-Amino-5-hydroxymethyl-2-methylpyrimidine diphosphate + 4-Methyl-5-(2-phosphooxyethyl)thiazole <=> Diphosphate + Thiamin monophosphate (R03223, EC 2.5.1.3). Catalysed by thiamine-phosphate pyrophosphorylase: thiE; hydroxymethylpyrimidine kinase / phosphomethylpyrimidine kinase / thiamine-phosphate diphosphorylase: thiD.
* 4-Amino-5-hydroxymethyl-2-methylpyrimidine => 4-Amino-2-methyl-5-(phosphooxymethyl)pyrimidine. ATP + 4-Amino-5-hydroxymethyl-2-methylpyrimidine <=> ADP + 4-Amino-2-methyl-5-(phosphooxymethyl)pyrimidine (R03471, EC 2.7.1.49). Catalysed by hydroxymethylpyrimidine kinase / phosphomethylpyrimidine kinase / thiamine-phosphate diphosphorylase: thiD.
* Enzyme N6-(dihydrolipoyl)lysine <=> Enzyme N6-(lipoyl)lysine. Enzyme N6-(dihydrolipoyl)lysine + NAD+ <=> Enzyme N6-(lipoyl)lysine + NADH + H+ (R07618, EC 1.8.1.4). Catalysed by dihydrolipoyl dehydrogenase: lpdA (ACPFL9_08635).
* L-Methionine => S-Adenosyl-L-methionine. Orthophosphate + Diphosphate + S-Adenosyl-L-methionine <=> ATP + L-Methionine + H2O (R00177, EC 2.5.1.6). Catalysed by S-adenosylmethionine synthetase: metK (ACPFL9_11665).

## Other genes on the map
* folK (ACPFL9_00695): 2-amino-4-hydroxy-6-hydroxymethyldihydropteridine diphosphokinase [K00950; EC 2.7.6.3]

## Modules complete in this genome
* Adenine ribonucleotide biosynthesis, IMP => ADP,ATP (M00049)
* Coenzyme A biosynthesis, pantothenate => CoA (M00120)
* Lipoic acid biosynthesis, plants and bacteria, octanoyl-ACP => dihydrolipoyl-E2/H (M00881)
* Pyridoxal phosphate biosynthesis, R5P + glyceraldehyde-3P + glutamine => pyridoxal-P (M00916)
